Path2Models BMID000000142734: N-Glycan biosynthesis
Organism: alpha proteobacterium HIMB5
2 reactions and 3 genes.
The model assigns no subsystems; reactions are grouped by the KEGG pathway of their KEGG reaction, so a group may be only a fragment of its pathway. Arrows are two-way because the pipeline did not curate directions.

reaction | equation | compartment | EC | gene rule | PMID
MNXR59987_i | MNXM4136 + UDP-N-acetyl-alpha-D-glucosamine(2-) ⇌ MNXM13387 + UDP | intracellular | 2.4.1.144 | HIMB5_00012700 | -
MNXR59218_i: GDPmannose:dolichyl-phosphate O-beta-D-mannosyltransferase | H(+) + GDP-alpha-D-mannose + Dolichyl phosphate ⇌ Dolichyl phosphate D-mannose + GDP(2-) | intracellular | 2.4.1.83 | HIMB5_00008200 or HIMB5_00014190 | -